L-ascorbate degradation III in Phytophthora infestans
Subsystem of 16bestgem Phytophthora infestans, a genome-scale metabolic model of Phytophthora infestans. It holds 3 reactions and 1 gene.

- 2 L-ascorbate + hydrogen peroxide → L-ascorbate + dehydroascorbate + 2 H2O in the cytosol. L-Ascorbate:hydrogen-peroxide oxidoreductase, encoded by PITG_00492T0.
- 2 dehydroascorbate + dioxygen → 2 cyclic-2,3-O-oxalyl-L-threonate in the cytosol. RXN-12869, no gene assigned.
- cyclic-2,3-O-oxalyl-L-threonate → cyclic- 3,4-O-oxalyl-L-threonate in the cytosol. RXN-12872, no gene assigned.